AGORA2 Staphylococcus aureus M1193: Propanoate metabolism
Organism: Staphylococcus aureus M1193
5 reactions and 7 genes.

- Acetoacetate + ATP + CoA => Acetoacetyl-CoA + AMP + Diphosphate in the cytosol. Acetoacetyl Coenzyme A:Acetate Coa-Transferase (EC 6.2.1.16), encoded by (I893_RS09305 or I893_RS09035 or I893_RS10925) and unknown gene.
- 2-Oxobutanoate + CoA => Formate + Propanoyl-CoA in the cytosol. 2-Oxobutanoate formate lyase (EC 2.3.1.54), encoded by I893_RS09265.
- phosphate + Propanoyl-CoA => CoA + Propanoyl phosphate in the cytosol. Phosphate acetyltransferase (EC 2.3.1.8), encoded by I893_RS10990.
- ADP + Propanoyl phosphate <=> ATP + Propionate in the cytosol. Propionate kinase (EC 2.7.2.1), encoded by I893_RS16400.
- ATP + CoA + Propionate => ADP + phosphate + Propanoyl-CoA in the cytosol. Acetate Coenzyme A Ligase (ADP-Forming) (EC 6.2.1.13), encoded by I893_RS16510 and unknown gene.

Genes: I893_RS09305, I893_RS09035, I893_RS10925, I893_RS16510, I893_RS09265, I893_RS16400, I893_RS10990